Pyrimidine metabolism in an organism or community that the file does not name
Subsystem of SRR9205642.asm1 (Gibbons-Lab/2021_microbiome_course_data), a genome-scale metabolic model of an organism or community that the file does not name. It holds 20 reactions and 8 genes.
The model file names no subsystems; reactions are grouped by the subsystem or pathway that their identifiers have in BiGG, VMH, KEGG or MetaCyc, so a group may be only a fragment of its pathway.

- Cytidine + DATP → CMP + DADP + H+ in the cytosol. DATP:cytidine 5'-phosphotransferase (EC 2.7.1.48), encoded by k141_2_19.
- DATP + Uridine → DADP + H+ + UMP in the cytosol. DATP:uridine 5'-phosphotransferase (EC 2.7.1.48), encoded by k141_2_19.
- DCMP + H2O + H+ → DUMP + Ammonium in the cytosol. DCMP deaminase (EC 3.5.4.12), encoded by k141_16_140 or k141_49_168.
- Cytidine + DGTP → CMP + DGDP + H+ in the cytosol. DGTP:cytidine 5'-phosphotransferase (EC 2.7.1.48), encoded by k141_2_19.
- DGTP + Uridine → DGDP + H+ + UMP in the cytosol. DGTP:uridine 5'-phosphotransferase (EC 2.7.1.48), encoded by k141_2_19.
- 5,6-dihydrouracil + H2O → N-Carbamoyl-beta-alanine + H+ in the cytosol. Dihydropyrimidinase (EC 3.5.2.2), encoded by k141_44_300.
- N-Carbamoyl-beta-alanine + H2O + 2 H+ → Beta-Alanine + CO2 + Ammonium in the cytosol. Beta-ureidopropionase (EC 3.5.1.6), encoded by k141_14_312.
- Cytidine + DTTP → CMP + DTDP + H+ in the cytosol. DTTP:cytidine 5'-phosphotransferase (EC 2.7.1.48), encoded by k141_2_19.
- DTTP + Uridine → DTDP + H+ + UMP in the cytosol. DTTP:uridine 5'-phosphotransferase (EC 2.7.1.48), encoded by k141_2_19.
- CTP + Reduced FMN → DCTP + FMN C17H19N4O9P + H2O in the cytosol. RNTR3_2, encoded by k141_40_217.
- Cytidine + DCTP → CMP + DCDP + H+ in the cytosol. DCTP:cytidine 5'-phosphotransferase (EC 2.7.1.48), encoded by k141_2_19.
- DCTP + Uridine → DCDP + H+ + UMP in the cytosol. DCTP:uridine 5'-phosphotransferase (EC 2.7.1.48), encoded by k141_2_19.
- Reduced FMN + UTP → DUTP + FMN C17H19N4O9P + H2O in the cytosol. RNTR4_2, encoded by k141_40_217.
- Cytidine + DUTP ⇌ CMP + DUDP + H+ in the cytosol. DUTP:cytidine 5'-phosphotransferase (EC 2.7.1.48), encoded by k141_2_19.
- DUTP + Uridine → DUDP + H+ + UMP in the cytosol. DUTP:uridine 5'-phosphotransferase (EC 2.7.1.48), encoded by k141_2_19.
- Cytidine + UTP → CMP + H+ + UDP in the cytosol. UTP:cytidine 5'-phosphotransferase (EC 2.7.1.48), encoded by k141_2_19.
- Uridine + UTP → H+ + UDP + UMP in the cytosol. UTP:uridine 5'-phosphotransferase (EC 2.7.1.48), encoded by k141_2_19.
- Cytidine + ITP → CMP + H+ + IDP in the cytosol. ITP:cytidine 5'-phosphotransferase (EC 2.7.1.48), encoded by k141_2_19 or k141_44_366.
- H+ + IDP + Phosphoenolpyruvate → ITP + Pyruvate in the cytosol. Pyruvate kinase(5) (EC 2.7.1.40), encoded by k141_54_62.
- ITP + Uridine → H+ + IDP + UMP in the cytosol. Uridine kinase (ITP:Uridine) (EC 2.7.1.48), encoded by k141_2_19 or k141_44_366.